One subsystem of Path2Models BMID000000141603, a genome-scale metabolic model of Riesia pediculicola (strain USDA): 21 reactions and 18 genes.
The model assigns no subsystems; reactions are grouped by the KEGG pathway of their KEGG reaction, so a group may be only a fragment of its pathway. Arrows are two-way because the pipeline did not curate directions.

- H(+) + NADH(2-) + folate <-> dihydrofolate(2-) + NAD(+) in the intracellular. dihydrofolate:NAD+ oxidoreductase (EC 1.5.1.3), encoded by RIEPE_0377.
- H(+) + NADH(2-) + dihydrofolate(2-) <-> (6S)-5,6,7,8-tetrahydrofolate + NAD(+) in the intracellular. 5,6,7,8-tetrahydrofolate:NAD+ oxidoreductase (EC 1.5.1.3), encoded by RIEPE_0377.
- 2 H(+) + 2 NADH(2-) + folate <-> (6S)-5,6,7,8-tetrahydrofolate + 2 NAD(+) in the intracellular. 5,6,7,8-tetrahydrofolate:NAD+ oxidoreductase (EC 1.5.1.3), encoded by RIEPE_0377.
- H(+) + dihydrofolate(2-) + NADPH <-> NADP(+) + (6S)-5,6,7,8-tetrahydrofolate in the intracellular. 5,6,7,8-tetrahydrofolate:NADP+ oxidoreductase (EC 1.5.1.3), encoded by RIEPE_0377 or MetaCyc_GH7A_369_MONOMER.
- H(+) + NADPH + folate <-> dihydrofolate(2-) + NADP(+) in the intracellular. dihydrofolate:NADP+ oxidoreductase (EC 1.5.1.3), encoded by RIEPE_0377.
- H(+) + dihydrofolate(2-) + ADP + phosphate <-> ATP + L-glutamate + 7,8-dihydropteroate in the intracellular. 7,8-dihydropteroate:L-glutamate ligase (ADP-forming) (EC 6.3.2.12, 6.3.2.17), encoded by RIEPE_0507 or MetaCyc_GH7A_498_MONOMER.
- 2-Amino-4-hydroxy-6-hydroxymethyl-7,8-dihydropteridine diphosphate + 4-aminobenzoate <-> diphosphate(3-) + 7,8-dihydropteroate in the intracellular. 2-amino-4-hydroxy-6-hydroxymethyl-7,8-dihydropteridine-diphosphate:4-aminobenzoate 2-amino-4-hydroxydihydropteridine-6-methenyltransferase (EC 2.5.1.15), encoded by RIEPE_0275 or MetaCyc_GH7A_268_MONOMER.
- H2O + 7,8-dihydropteroate <-> 4-aminobenzoate + 2-amino-6-(hydroxymethyl)-7,8-dihydropteridin-4-ol in the intracellular. 2-amino-4-hydroxy-6-hydroxymethyl-7,8-dihydropteridine:4-aminobenzoate 2-amino-4-hydroxydihydropteridine-6-methenyltransferase (EC 2.5.1.15), encoded by RIEPE_0275.
- H(+) + 2-Amino-4-hydroxy-6-hydroxymethyl-7,8-dihydropteridine diphosphate + AMP <-> ATP + 2-amino-6-(hydroxymethyl)-7,8-dihydropteridin-4-ol in the intracellular. ATP:2-amino-4-hydroxy-6-hydroxymethyl-7,8-dihydropteridine 6'-pyrophosphotransferase (EC 2.7.6.3), encoded by RIEPE_0206 or MetaCyc_GH7A_200_MONOMER.
- 7,8-dihydroneopterin <-> glycolaldehyde + 2-amino-6-(hydroxymethyl)-7,8-dihydropteridin-4-ol in the intracellular. 2-amino-4-hydroxy-6-(D-erythro-1,2,3-trihydroxypropyl)-7,8-dihydropteridine glycolaldehyde-lyase (EC 4.1.2.25), encoded by RIEPE_0582 or RIEPE_0592 or MetaCyc_GH7A_572_MONOMER or MetaCyc_GH7A_582_MONOMER.
- H(+) + pyruvate + 4-aminobenzoate <-> 4-amino-4-deoxychorismate(1-) in the intracellular. 4-amino-4-deoxychorismate pyruvate-lyase (EC 4.1.3.38), encoded by RIEPE_0398 or MetaCyc_GH7A_390_MONOMER.
- chorismate(2-) + L-glutamine zwitterion <-> 4-amino-4-deoxychorismate(1-) + L-glutamate in the intracellular. chorismate:L-glutamine aminotransferase (EC 2.6.1.85), encoded by RIEPE_0066 or RIEPE_0103 or MetaCyc_GH7A_99_MONOMER.
- Tetrahydrofolyl-[Glu](n) + ATP + L-glutamate <-> Tetrahydrofolyl-[Glu](n) + ADP + phosphate in the intracellular. Tetrahydrofolyl-[Glu](n):L-glutamate gamma-ligase (ADP-forming) (EC 6.3.2.17), encoded by RIEPE_0507.
- ATP + (6S)-5,6,7,8-tetrahydrofolate + L-glutamate <-> a tetrahydrofolate-glutamate + ADP + phosphate in the intracellular. Tetrahydrofolate:L-glutamate gamma-ligase (ADP-forming) (EC 6.3.2.17), encoded by RIEPE_0507.
- H2O + 7,8-dihydroneopterin 3'-triphosphate(4-) <-> H(+) + diphosphate(3-) + 7,8-dihydroneopterin 3'-phosphate(2-) in the intracellular. R04638 (EC 3.6.1.-, 3.6.1.n4), no gene assigned.
- phosphate + 7,8-dihydroneopterin <-> 7,8-dihydroneopterin 3'-phosphate(2-) + H2O in the intracellular. R04621 (EC 3.6.1.-), no gene assigned.
- 2 H(+) + 2 NADPH + folate <-> 2 NADP(+) + (6S)-5,6,7,8-tetrahydrofolate in the intracellular. 5,6,7,8-tetrahydrofolate:NADP+ oxidoreductase (EC 1.5.1.3), encoded by RIEPE_0377.
- H(+) + H2O + 7,8-dihydroneopterin 3'-triphosphate(4-) <-> 2,5-Diamino-6-(5'-triphosphoryl-3',4'-trihydroxy-2'-oxopentyl)- amino-4-oxopyrimidine in the intracellular. 2-Amino-4-hydroxy-6-(erythro-1,2,3-trihydroxypropyl) dihydropteridine triphosphate hydrolase (EC 3.5.4.16), encoded by RIEPE_0570.
- H(+) + triaminopyrimidine triphosphate <-> 2,5-Diamino-6-(5'-triphosphoryl-3',4'-trihydroxy-2'-oxopentyl)- amino-4-oxopyrimidine in the intracellular. 2,5-Diaminopyrimidine nucleoside triphosphate mutase (EC 3.5.4.16), encoded by RIEPE_0570.
- H(+) + H2O + GTP <-> Formamidopyrimidine nucleoside triphosphate in the intracellular. GTP 8,9-hydrolase (EC 3.5.4.16), encoded by RIEPE_0570.
- H2O + Formamidopyrimidine nucleoside triphosphate <-> 2 H(+) + formate + triaminopyrimidine triphosphate in the intracellular. formamidopyrimidine nucleoside triphosphate amidohydrolase (EC 3.5.4.16), encoded by RIEPE_0570.

Genes: RIEPE_0377, MetaCyc_GH7A_369_MONOMER, RIEPE_0066, RIEPE_0103, MetaCyc_GH7A_99_MONOMER, RIEPE_0398, MetaCyc_GH7A_390_MONOMER, RIEPE_0507, MetaCyc_GH7A_498_MONOMER, RIEPE_0275, MetaCyc_GH7A_268_MONOMER, RIEPE_0206, MetaCyc_GH7A_200_MONOMER, RIEPE_0582, RIEPE_0592, MetaCyc_GH7A_572_MONOMER, MetaCyc_GH7A_582_MONOMER, RIEPE_0570

Subsystem: Folate biosynthesis